GCA_013009555.1 (dienerlab/2026_strain_course): biotin biosynthesis from 8-amino-7-oxononanoate I
Organism: an organism or community that the file does not name
3 reactions and 3 genes.

1. S-Adenosyl-L-methionine:8-amino-7-oxononanoate aminotransferase (rxn02312_c0), EC 2.6.1.62
   S-Adenosyl-L-methionine + 8-Amino-7-oxononanoate <=> 7-8-Diaminononanoate + S-Adenosyl-4-methylthio-2-oxobutanoate  (cytosol)
   Genes: CP046176_1_1677

2. 7,8-Diaminononanoate:carbon-dioxide cyclo-ligase (rxn02277_c0), EC 6.3.3.3
   CO2 + ATP + 7-8-Diaminononanoate => 3 H+ + Phosphate + ADP + Dethiobiotin  (cytosol)
   Genes: CP046176_1_1681

3. Dethiobiotin:sulfur sulfurtransferase (rxn05927_c0), EC 2.8.1.6
   2 S-Adenosyl-L-methionine + Dethiobiotin + 2 Reducedferredoxin + S => 2 L-Methionine + BIOT + 2 Oxidizedferredoxin + 2 5'-Deoxyadenosine  (cytosol)
   Genes: CP046176_1_1676